# Cardiolipin Biosynthesis CL(22:6(4Z,7Z,10Z,13Z,16Z,19Z)/22:5(7Z,10Z,13Z,16Z,19Z)/18:1(9Z)/18:0) (SMP0255586)

Organism: Homo sapiens
Category: Metabolite Pathway / Metabolic

## Summary
Cardiolipin (CL) is an important component of the inner mitochondrial membrane where it constitutes about 20% of the total lipid composition. It is essential for the optimal function of numerous enzymes that are involved in mitochondrial energy metabolism (Wikipedia). Cardiolipin biosynthesis occurs mainly in the mitochondria, but there also exists an alternative synthesis route for CDP-diacylglycerol that takes place in the endoplasmic reticulum. This second route may supplement this pathway. All membrane-localized enzymes are coloured dark green in the image. First, dihydroxyacetone phosphate (or glycerone phosphate) from glycolysis is used by the cytosolic enzyme glycerol-3-phosphate dehydrogenase [NAD(+)] to synthesize sn-glycerol 3-phosphate. Second, the mitochondrial outer membrane enzyme glycerol-3-phosphate acyltransferase esterifies an acyl-group to the sn-1 position of sn-glycerol 3-phosphate to form 1-acyl-sn-glycerol 3-phosphate (lysophosphatidic acid or LPA). Third, the enzyme 1-acyl-sn-glycerol-3-phosphate acyltransferase converts LPA into phosphatidic acid (PA or 1,2-diacyl-sn-glycerol 3-phosphate) by esterifying an acyl-group to the sn-2 position of the glycerol backbone. PA is then transferred to the inner mitochondrial membrane to continue cardiolipin synthesis. Fourth, magnesium-dependent phosphatidate cytidylyltransferase catalyzes the conversion of PA into CDP-diacylglycerol. Fifth, CDP-diacylglycerol--glycerol-3-phosphate 3-phosphatidyltransferase synthesizes phosphatidylglycerophosphate (PGP). Sixth, phosphatidylglycerophosphatase and protein-tyrosine phosphatase dephosphorylates PGP to form phosphatidylglycerol (PG). Last, cardiolipin synthase catalyzes the synthesis of cardiolipin by transferring a phosphatidyl group from a second CDP-diacylglycerol to PG. It requires a divalent metal cation cofactor.

## References
PMID 16678169, PMID 21173190, PMID 22409430, PMID 18238778, PMID 16460752, PMID 24549054, PMID 7772607, PMID 14702039, PMID 17974005